Pentose phosphate pathway in Faecalibacterium prausnitzii L2 6
Subsystem of AGORA2 Faecalibacterium prausnitzii L2 6, a genome-scale metabolic model of Faecalibacterium prausnitzii L2 6, version 2.01. It holds 15 reactions and 18 genes.

1. 5-dehydro-D-gluconate reductase (5DGLCNR), EC 1.1.1.69
   5-Dehydro-D-gluconate + proton + Nicotinamide adenine dinucleotide phosphate - reduced <-> D-gluconate + Nicotinamide adenine dinucleotide phosphate  (cytosol)
   Genes: 718252.3.peg.2710 or 718252.3.peg.504

2. Gluconate dehydratase (GLCND), EC 4.2.1.39
   D-gluconate -> 2-Dehydro-3-deoxy-D-gluconate + Water  (cytosol)
   Genes: 718252.3.peg.2218 or 718252.3.peg.957

3. Deoxyribokinase (DRBK), EC 2.7.1.15
   ATP + 2-deoxy-D-ribose -> 2-deoxy-D-ribose 5-phosphate(2-) + ADP + proton  (cytosol)
   Genes: 718252.3.peg.1606

4. 2-Deoxy-D-ribose-5-phosphate acetaldehyde-lyase (DRPAr), EC 4.1.2.4
   2-deoxy-D-ribose 5-phosphate(2-) <-> Acetaldehyde + Glyceraldehyde 3-phosphate  (cytosol)
   Genes: 718252.3.peg.1266

5. 2-dehydro-3-deoxy-D-gluconate-6-phosphate (EDA_R), EC 4.1.2.14
   2-Dehydro-3-deoxy-D-gluconate 6-phosphate <-> Glyceraldehyde 3-phosphate + Pyruvate  (cytosol)
   Genes: 718252.3.507_1.peg

6. Transketolase (TKT1), EC 2.2.1.1
   alpha-D-Ribose 5-phosphate + D-xylulose 5-phosphate(2-) <-> Glyceraldehyde 3-phosphate + Sedoheptulose 7-phosphate  (cytosol)
   Genes: 718252.3.1413_43.peg or 718252.3.1414_44.peg

7. Transketolase (TKT2), EC 2.2.1.1
   D-Erythrose 4-phosphate + D-xylulose 5-phosphate(2-) <-> D-Fructose 6-phosphate + Glyceraldehyde 3-phosphate  (cytosol)
   Genes: 718252.3.1413_43.peg or 718252.3.1414_44.peg

8. ATPSedoheptulose 7-phosphate 1-phosphotransferase (PFK_3), EC 2.7.1.11
   ATP + Sedoheptulose 7-phosphate -> ADP + proton + Sedoheptulose 1,7-bisphosphate  (cytosol)
   Genes: (718252.3.peg.1754 and 718252.3.peg.1755) or 718252.3.peg.2058 or 718252.3.peg.822

9. Sedoheptulose 1,7-bisphosphate D-glyceraldehyde-3-phosphate-lyase (FBA3), EC 4.1.2.13
   Sedoheptulose 1,7-bisphosphate <-> Dihydroxyacetone phosphate + D-Erythrose 4-phosphate  (cytosol)
   Genes: 718252.3.peg.740

10. 2-Deoxy-D-Ribose 1-Phosphate 1, 5-Phosphomutase Ec:5.4.2.7 (r0570)
   2-Deoxy-D-ribose 1-phosphate <-> 2-deoxy-D-ribose 5-phosphate(2-)  (cytosol)
   Genes: 718252.3.peg.2318

11. Phosphopentomutase (PPM), EC 5.4.2.-, 5.4.2.2, 5.4.2.7
   alpha-D-Ribose 1-phosphate <-> alpha-D-Ribose 5-phosphate  (cytosol)
   Genes: 718252.3.peg.2318

12. Phosphoribosylpyrophosphate Synthetase (PRPPS), EC 2.7.6.1
   ATP + alpha-D-Ribose 5-phosphate <-> AMP + proton + 5-Phospho-alpha-D-ribose 1-diphosphate  (cytosol)
   Genes: 718252.3.peg.1268

13. Ribose-5-Phosphate Isomerase (RPI), EC 5.3.1.6
   alpha-D-Ribose 5-phosphate <-> D-ribulose 5-phosphate(2-)  (cytosol)
   Genes: 718252.3.772_40.peg

14. Ribulose 5-Phosphate 3-Epimerase (RPE), EC 5.1.3.1
   D-ribulose 5-phosphate(2-) <-> D-xylulose 5-phosphate(2-)  (cytosol)
   Genes: 718252.3.peg.2609

15. Ribokinase (RBK), EC 2.7.1.15
   ATP + D-ribose -> ADP + proton + alpha-D-Ribose 5-phosphate  (cytosol)
   Genes: 718252.3.peg.1606